# Glycerolipid metabolism - Pseudomonas sp. MT-1
KEGG pathway psmt00561
Organism: Pseudomonas sp. MT-1 (Prokaryotes > Bacteria > other Gammaproteobacteria > Pseudomonas)
Genes are placed on KEGG's reference pathway by orthology. The organism may not use every step.
Class: Metabolism > Lipid metabolism

## Acylglycerol degradation (module M00098, partly present)
1) Triacylglycerol => 1,2-Diacyl-sn-glycerol. Triacylglycerol + H2O <=> 1,2-Diacyl-sn-glycerol + Fatty acid (R02250, EC 3.1.1.3). Catalysed by triacylglycerol lipase: MT1_2058.
2) 1,2-Diacyl-sn-glycerol => 1-Acylglycerol. 1,2-Diacyl-sn-glycerol + H2O <=> 1-Acylglycerol + Fatty acid (R02687, EC 3.1.1.3). Catalysed by triacylglycerol lipase: MT1_2058.
3) 1-Acylglycerol => Glycerol. Reaction R01351. No gene is listed for this step.

## Further reactions
  sn-Glycerol 3-phosphate => 1-Acyl-sn-glycerol 3-phosphate. sn-Glycerol 3-phosphate + Acyl-CoA <=> 1-Acyl-sn-glycerol 3-phosphate + CoA (R00851, EC 2.3.1.15). Catalysed by glycerol-3-phosphate O-acyltransferase: MT1_1754.
  1-Acyl-sn-glycerol 3-phosphate => Phosphatidate. Phosphatidate + CoA <=> 1-Acyl-sn-glycerol 3-phosphate + Acyl-CoA (R02241, EC 2.3.1.51). Catalysed by 1-acyl-sn-glycerol-3-phosphate acyltransferase: MT1_0292.
  Glycerol => sn-Glycerol 3-phosphate. ATP + Glycerol <=> ADP + sn-Glycerol 3-phosphate (R00847, EC 2.7.1.30). Catalysed by glycerol kinase: MT1_1657.
  Acyl phosphate + sn-Glycerol 3-phosphate => 1-Acyl-sn-glycerol 3-phosphate. Acyl phosphate + sn-Glycerol 3-phosphate <=> 1-Acyl-sn-glycerol 3-phosphate + Orthophosphate (R12241, EC 2.3.1.275). Catalysed by acyl phosphate:glycerol-3-phosphate acyltransferase: MT1_4193.
  1,2-Diacyl-sn-glycerol => Phosphatidate. ATP + 1,2-Diacyl-sn-glycerol <=> ADP + Phosphatidate (R02240, EC 2.7.1.107). Catalysed by diacylglycerol kinase (ATP): MT1_4051.
  D-Glycerate => 2-Phospho-D-glycerate. D-Glycerate + ATP <=> 2-Phospho-D-glycerate + ADP (R08572, EC 2.7.1.165). Catalysed by glycerate 2-kinase: MT1_3471.
  Glycerol <=> D-Glyceraldehyde. Glycerol + NADP+ <=> D-Glyceraldehyde + NADPH + H+ (R01041, EC 1.1.1.2). Catalysed by alcohol dehydrogenase (NADP+): MT1_1583.
  Acyl-[acyl-carrier protein] => Acyl phosphate. Acyl-[acyl-carrier protein] + Orthophosphate <=> Acyl phosphate + Acyl-carrier protein (R12240, EC 2.3.1.274). Catalysed by phosphate acyltransferase: MT1_3236.
